Path2Models BMID000000141724: C5-Branched dibasic acid metabolism
Organism: Methylomonas methanica (strain MC09)
5 reactions and 12 genes.
The model assigns no subsystems; reactions are grouped by the KEGG pathway of their KEGG reaction, so a group may be only a fragment of its pathway. Arrows are two-way because the pipeline did not curate directions.

reaction | equation | compartment | EC | gene rule | PMID
MNXR15483_i: R03898 | H2O + citraconate(2-) <=> D-erythro-3-methylmalate(2-) | intracellular | 4.2.1.35 | Metme_4020 or Metme_4021 | -
MNXR14719_i: (2R,3S)-3-methylmalate:NAD+ oxidoreductase | NADH(2-) + CO(2) + 2-oxobutanoate <=> D-erythro-3-methylmalate(2-) + NAD(+) | intracellular | 1.1.1.85, 1.1.1.n5 | Metme_0869 or Metme_4022 | -
MNXR7636_i: (R)-2-Methylmalate hydro-lyase | H2O + citraconate(2-) <=> D-citramalate(2-) | intracellular | 4.2.1.35 | Metme_4020 or Metme_4021 | -
MNXR392_i: pyruvate:pyruvate acetaldehydetransferase (decarboxylating) | H(+) + 2 pyruvate <=> CO(2) + 2-acetyllactate | intracellular | 2.2.1.6, 4.1.3.18 | Metme_0951 or Metme_0952 or Metme_1122 or MetaCyc_GH4A_972_MONOMER or MetaCyc_GH4A_973_MONOMER or MetaCyc_GH4A_1145_MONOMER | -
MNXR3139_i: Itaconate:CoA ligase (ADP-forming) | CoA + itaconate(2-) + ATP <=> itaconyl-CoA(5-) + ADP + phosphate | intracellular | 6.2.1.5 | Metme_0541 or Metme_0542 | -

Genes: Metme_4020, Metme_4021, Metme_0869, Metme_4022, Metme_0951, Metme_0952, Metme_1122, MetaCyc_GH4A_972_MONOMER, MetaCyc_GH4A_973_MONOMER, MetaCyc_GH4A_1145_MONOMER, Metme_0541, Metme_0542